BY (cumbof/muODE): acetate and ATP formation from acetyl-CoA I
Organism: an organism or community that the file does not name
3 reactions and 3 genes.

1. acetyl-CoA:phosphate acetyltransferase (rxn00173_c0), EC 2.3.1.8
   Phosphate + Acetyl-CoA ⇌ CoA + Acetylphosphate  (cytosol)
   Genes: CM170637_1_523
   KEGG R00230; MetaNetX MNXR103319

2. ATP:acetate phosphotransferase (rxn00225_c0), EC 2.7.2.1
   ATP + Acetate ⇌ ADP + Acetylphosphate  (cytosol)
   Genes: CM170637_1_3831 or CM170637_1_522
   KEGG R00315; MetaNetX MNXR95269

3. ATP:propanoate phosphotransferase (rxn00985_c0), EC 2.7.2.15, 2.7.2.1
   ATP + Propionate ⇌ ADP + Propionyl phosphate  (cytosol)
   Genes: CM170637_1_3831 or CM170637_1_522
   KEGG R01353; MetaNetX MNXR106946